One subsystem of AGORA2 Enterococcus faecalis TX2137, a genome-scale metabolic model of Enterococcus faecalis TX2137, version 2.01: 25 reactions and 12 genes.

- chorismate -> 4-hydroxybenzoate + Pyruvate in the cytosol. Chorismate pyruvate lyase (EC 4.1.3.40), no gene assigned.
- 4-hydroxybenzoate + all-trans-Octaprenyl diphosphate -> 3-Octaprenyl-4-hydroxybenzoate + Diphosphate in the cytosol. Hydroxybenzoate octaprenyltransferase (EC 2.5.1.39), no gene assigned.
- 3-Octaprenyl-4-hydroxybenzoate + H+ -> 2-Octaprenylphenol + CO2 in the cytosol. Octaprenyl-hydroxybenzoate decarboxylase (EC 4.1.1.-), encoded by WP_002355939.1.
- 2-Octaprenylphenol + 2 ATP + 3 H2O + NAD+ -> 2-Octaprenyl-6-hydroxyphenol + 2 ADP + 3 H+ + NADH + 2 phosphate in the cytosol. 2-Octaprenylphenol hydroxylase (anaerobic), no gene assigned.
- 2-Octaprenyl-6-hydroxyphenol + S-Adenosyl-L-methionine -> 2-Octaprenyl-6-methoxyphenol + S-Adenosyl-L-homocysteine + H+ in the cytosol. 2-octaprenyl-6-hydroxyphenol methylase (EC 2.1.1.222, 2.1.1.64), no gene assigned.
- 2-Octaprenyl-6-methoxyphenol + 2 ATP + 3 H2O + NAD+ -> 2-Octaprenyl-6-methoxy-1,4-benzoquinol + 2 ADP + 3 H+ + NADH + 2 phosphate in the cytosol. 2-octaprenyl-6-methoxyphenol hydroxylase (anaerobic) (EC 1.14.13.-), no gene assigned.
- 2-Octaprenyl-6-methoxy-1,4-benzoquinol + S-Adenosyl-L-methionine -> 2-Octaprenyl-3-methyl-6-methoxy- 1,4-benzoquinol + S-Adenosyl-L-homocysteine + H+ in the cytosol. 2-Octaprenyl-6-methoxy-benzoquinol methylase (EC 2.1.1.201), no gene assigned.
- 2-Octaprenyl-3-methyl-6-methoxy- 1,4-benzoquinol + 2 ATP + 3 H2O + NAD+ -> 2-Octaprenyl-3-methyl-5-hydroxy-6-methoxy-1,4-benzoquinol + 2 ADP + 3 H+ + NADH + 2 phosphate in the cytosol. 2-Octaprenyl-3-methyl-6-methoxy-1,4-benzoquinol hydroxylase (anaerobic) (EC 1.14.13.-), no gene assigned.
- 2-Octaprenyl-3-methyl-5-hydroxy-6-methoxy-1,4-benzoquinol + S-Adenosyl-L-methionine -> S-Adenosyl-L-homocysteine + H+ + Ubiquinol-8 in the cytosol. 3-Dimethylubiquinonol 3-methyltransferase (EC 2.1.1.64), no gene assigned.
- S-Adenosyl-L-homocysteine + Menaquinol 7 + NADP+ -> 2-Demethylmenaquinone 7 + S-Adenosyl-L-methionine + NADPH in the cytosol. S-adenosylmethione,2-demthylmenaquinone methyltransferase (menaquinone 7), no gene assigned.
- 2-Demethylmenaquinone 7 + CO2 + NADH + Diphosphate -> 1,4-Dihydroxy-2-naphthoate + all-trans-Heptaprenyl diphosphate + NAD+ in the cytosol. 1,4-dihydroxy-2-naphthoate polyprenyltransferase (EC 2.5.1.74), no gene assigned.
- 1,4-Dihydroxy-2-naphthoate + Phytyl diphosphate <-> CO2 + Demethylphylloquinone + H+ + Diphosphate in the cytosol. 1,4-dihydroxy-2-naphthoate octaprenyltransferase (EC 2.5.1.74), encoded by WP_002360016.1.
- 1,4-Dihydroxy-2-naphthoate + all-trans-Octaprenyl diphosphate -> 2-Demethylmenaquinone 8 + CO2 + H+ + Diphosphate in the cytosol. 1,4-dihydroxy-2-naphthoate octaprenyltransferase, encoded by 749491.3.1954.peg or 749491.3.2111.peg.
- 2-Demethylmenaquinone 8 + S-Adenosyl-L-methionine <-> S-Adenosyl-L-homocysteine + H+ + Menaquinone 8 in the cytosol. S-adenosylmethione:2-demthylmenaquinone methyltransferase (menaquinone 8), no gene assigned.
- 1,4-Dihydroxy-2-naphthoate + H+ + all-trans-Octaprenyl diphosphate -> 2-Demethylmenaquinol 8 + CO2 + Diphosphate in the cytosol. 1,4-dihydroxy-2-naphthoate octaprenyltransferase (EC 2.5.1.74), encoded by WP_002360016.1.
- 2-Demethylmenaquinol 8 + S-Adenosyl-L-methionine -> S-Adenosyl-L-homocysteine + H+ + Menaquinol 8 in the cytosol. S-adenosylmethione:2-demthylmenaquinole methyltransferase (menaquinone 8) (EC 2.1.1.163), no gene assigned.
- 2-Oxoglutarate + H+ + Isochorismate <-> 2-Succinyl-6-hydroxy-2,4-cyclohexadiene-1-carboxylate + CO2 + Pyruvate in the cytosol. 2 succinyl 6 hydroxy 2 4 cyclohexadiene 1 carboxylate synthase (EC 4.2.99.20, 2.2.1.9), no gene assigned.
- 2-Succinyl-6-hydroxy-2,4-cyclohexadiene-1-carboxylate -> H2O + o-Succinylbenzoate in the cytosol. O-succinylbenzoate-CoA synthase (EC 4.2.1.-), encoded by 749491.3.1811.peg.
- ATP + CoA + o-Succinylbenzoate -> AMP + Diphosphate + O-Succinylbenzoyl-CoA in the cytosol. o-succinylbenzoate-CoA ligase (EC 6.2.1.26), encoded by 749491.3.1815.peg.
- H+ + O-Succinylbenzoyl-CoA -> 1,4-Dihydroxy-2-naphthoyl-CoA + H2O in the cytosol. 1,4-dihydroxy-2-naphthoyl-CoA synthase, encoded by HMPREF9494_RS12885.
- 1,4-Dihydroxy-2-naphthoyl-CoA + H2O -> CoA + 1,4-Dihydroxy-2-naphthoate + H+ in the cytosol. 1,4-dihydroxy-2-naphthoyl-CoA hydrolase, encoded by 749491.3.1817.peg.
- O-Succinylbenzoyl-CoA -> CoA + 1,4-Dihydroxy-2-naphthoate in the cytosol. naphthoate synthase (EC 4.1.3.36), encoded by 749491.3.1816.peg.
- chorismate <-> Isochorismate in the cytosol. isochorismate synthase (EC 5.4.99.6), encoded by 749491.3.1814.peg.
- 2-Oxoglutarate + H+ + Isochorismate -> 2-Succinyl-5-enolpyruvyl-6-hydroxy-3-cyclohexene-1-carboxylate + CO2 in the cytosol. 2-succinyl-5-enolpyruvyl-6-hydroxy-3-cyclohexene-1-carboxylic-acid synthase (EC 2.2.1.9), encoded by 749491.3.1813.peg.
- 2-Succinyl-5-enolpyruvyl-6-hydroxy-3-cyclohexene-1-carboxylate -> 2-Succinyl-6-hydroxy-2,4-cyclohexadiene-1-carboxylate + Pyruvate in the cytosol. 2-succinyl-6-hydroxy-2,4-cyclohexadiene-1-carboxylate synthase (EC 4.2.99.20), encoded by 749491.3.1812.peg.

Genes: WP_002360016.1, 749491.3.1954.peg, 749491.3.2111.peg, HMPREF9494_RS12885, 749491.3.1814.peg, 749491.3.1817.peg, 749491.3.1816.peg, WP_002355939.1, 749491.3.1813.peg, 749491.3.1812.peg, 749491.3.1815.peg, 749491.3.1811.peg

Subsystem: Ubiquinone and other terpenoid-quinone biosynthesis